META-1 (Salb-GEM): gallate degradation I
Organism: Streptomyces albus J1074
3 reactions and 3 genes.

1. 4-oxalomesaconate tautomerase, EC 5.3.2.8
   (1E)-4-oxobut-1-ene-1,2,4-tricarboxylate <=> (1E,3E)-4-hydroxybuta-1,3-diene-1,2,4-tricarboxylate  (system)
   Genes: AGI89738.1

2. 4-carboxy-2-hydroxymuconate hydratase;4-oxalmesaconate hydratase;4-oxalomesaconate hydratase, EC 4.2.1.83
   2-hydroxy-4-oxobutane-1,2,4-tricarboxylate <=> (1E,3E)-4-hydroxybuta-1,3-diene-1,2,4-tricarboxylate + H2O  (system)
   Genes: AGI89737.1

3. 4-oxalocitramalate aldolase;4-carboxy-4-hydroxy-2-oxoadipate aldolase, EC 4.1.3.17
   2-hydroxy-4-oxobutane-1,2,4-tricarboxylate <=> oxaloacetate + pyruvate  (system)
   Genes: AGI89736.1